One subsystem of AGORA2 Staphylococcus aureus A5948, a genome-scale metabolic model of Staphylococcus aureus A5948, version 2.01: 8 reactions and 9 genes.

reaction | equation | compartment | EC | gene rule | PMID
L-alanine dehydrogenase | L-alanine + H2O + NAD+ -> H+ + NADH + Ammonium + Pyruvate | cytosol | 1.4.1.1 | 553567.3.387.peg or 553567.3.581.peg | -
Alanine Racemase | L-alanine <-> D-alanine | cytosol | 5.1.1.1 | 553567.3.2726.peg | -
D-alanine--D-alanine ligase (EC 6.3.2.4) | 2 D-alanine + ATP -> ADP + D-Alanyl-D-alanine + H+ + phosphate | cytosol | 6.3.2.4 | - | -
Argininosuccinate Lyase | N(omega)-(L-Arginino)succinate <-> L-arginine + Fumarate | cytosol | 4.3.2.1 | 553567.3.1590_26.peg or 553567.3.503_25.peg | -
Argininosuccinate Synthase | L-aspartate + ATP + L-citrulline -> AMP + N(omega)-(L-Arginino)succinate + H+ + Diphosphate | cytosol | 6.3.4.5 | 553567.3.1589_23.peg | -
Asparagine Synthase (Glutamine-Hydrolysing) | L-aspartate + ATP + L-glutamine + H2O -> AMP + L-asparagine + L-glutamate + H+ + Diphosphate | cytosol | 6.3.5.4 | - | -
L-Asparagine Amidohydrolase / Cyanoamino Acid Metabolism / Nitrogen Metabolism Ec:3.5.1.1 Ec:3.5.1.38 | L-asparagine + H2O -> L-aspartate + Ammonium | cytosol | 3.5.1.38 | 553567.3.621_15.peg | -
Aspartate Transaminase | 2-Oxoglutarate + L-aspartate <-> L-glutamate + Oxaloacetate | cytosol | 2.6.1.1 | 553567.3.155.peg or 553567.3.1769.peg | -

Subsystem: Alanine and aspartate metabolism